Pentose and glucuronate interconversions in Lactobacillus delbrueckii subsp. delbrueckii
Subsystem of Lactobacillus delbrueckii subsp. delbrueckii strain NBRC 3202 (Tjmoutinho/Lactobacillus), a genome-scale metabolic model of Lactobacillus delbrueckii subsp. delbrueckii. It holds 7 reactions and 7 genes.
The model file names no subsystems; reactions are grouped by the subsystem or pathway that their identifiers have in BiGG, VMH, KEGG or MetaCyc, so a group may be only a fragment of its pathway.

- Xylose <=> D-Lyxulose in the cytosol. D-xylose aldose-ketose-isomerase (EC 5.3.1.5), encoded by 83684_._12_._peg_._1188.
- UTP + Glucose-1-phosphate <=> PPi + UDP-glucose in the cytosol. UTP:alpha-D-glucose-1-phosphate uridylyltransferase (EC 2.7.7.9), encoded by 83684_._12_._peg_._575.
- H2O + Digalacturonate <=> 2 D-Galacturonate in the cytosol. rxn05122 (EC 3.2.1.67), encoded by 83684_._12_._peg_._1372.
- L-ribulose-5-phosphate <=> L-Xylulose 5-phosphate in the cytosol. L-ribulose-5-phosphate 3-epimerase (EC 5.-.-.-, 5.1.3.1, 5.1.3.22), encoded by 83684_._12_._peg_._802.
- NADP + L-Lyxitol <=> NADPH + H+ + L-Arabinose in the cytosol. L-Arabitol:NADP+ 1-oxidoreductase (EC 1.1.1.21), encoded by 83684_._12_._peg_._1067.
- L-Arabinose <=> L-Ribulose in the cytosol. L-Arabinose aldose-ketose-isomerase (EC 5.3.1.4), encoded by 83684_._12_._peg_._1487.
- L-Xylulose 1-phosphate <=> Glycerone-phosphate + Glycolaldehyde in the cytosol. L-xylulose 1-phosphate glycolaldehyde-lyase (glycerone-phosphate-forming) (EC 4.1.2.19), encoded by 83684_._12_._peg_._555.

Genes: 83684_._12_._peg_._1487, 83684_._12_._peg_._1188, 83684_._12_._peg_._575, 83684_._12_._peg_._1372, 83684_._12_._peg_._802, 83684_._12_._peg_._1067, 83684_._12_._peg_._555